Paracoccus_denitrificans (SergioBordel/ModelParacoccus): Phenylalanine, tyrosine and tryptophan biosynthesis
Organism: Paracoccus denitrificans
17 reactions and 14 genes.
The model file names no subsystems; reactions are grouped by the subsystem or pathway that their identifiers have in BiGG, VMH, KEGG or MetaCyc, so a group may be only a fragment of its pathway.

- ATP + Shikimate <-> ADP + H+ + 3-phosphoshikimate in the cytosol_0. ATP:shikimate 3-phosphotransferase (EC 2.7.1.71), encoded by 6666666.653812.peg.1320.
- Phosphoenolpyruvate + 3-phosphoshikimate -> Phosphate + 5-O--1-Carboxyvinyl-3-phosphoshikimate in the cytosol_0. Phosphoenolpyruvate 3 phosphoshikimate 5 O 1 carboxyvinyl transferase (EC 2.5.1.19), no gene assigned.
- 5-O--1-Carboxyvinyl-3-phosphoshikimate -> Phosphate + Chorismate in the cytosol_0. 5 O 1 Carboxyvinyl 3 phosphoshikimate phosphate lyase chorismate forming (EC 4.2.3.5), encoded by 6666666.653812.peg.4497.
- L-Glutamine + Chorismate -> Pyruvate + L-Glutamate + H+ + Anthranilate in the cytosol_0. Chorismate pyruvate-lyase (amino-accepting) (EC 4.1.3.27), encoded by 6666666.653812.peg.3074 or 6666666.653812.peg.1384 or 6666666.653812.peg.2186.
- Anthranilate + PRPP -> PPi + H+ + N-5-phosphoribosyl-anthranilate in the cytosol_0. N 5 Phospho D ribosylanthranilate pyrophosphate phosphoribosyl transferase (EC 2.4.2.18), encoded by 6666666.653812.peg.2191.
- N-5-phosphoribosyl-anthranilate <-> 1-(2-carboxyphenylamino)-1-deoxyribulose 5-phosphate in the cytosol_0. N-(5-Phospho-beta-D-ribosyl)anthranilate ketol-isomerase (EC 5.3.1.24), no gene assigned.
- H+ + 1-(2-carboxyphenylamino)-1-deoxyribulose 5-phosphate -> H2O + CO2 + Indoleglycerol phosphate in the cytosol_0. 1 2 Carboxyphenylamino 1 deoxy D ribulose 5 phosphate carboxy lyasecyclizing (EC 4.1.1.48), no gene assigned.
- Indoleglycerol phosphate <-> Glyceraldehyde3-phosphate + indol in the cytosol_0. 1S 2R 1 C indol 3 ylglycerol 3 phosphate D glyceraldehyde 3 phosphate lyase (EC 4.1.2.8, 4.2.1.20), encoded by 6666666.653812.peg.341 or 6666666.653812.peg.3924 or 6666666.653812.peg.3942.
- L-Serine + indol -> H2O + L-Tryptophan in the cytosol_0. L serine hydro lyase adding indole L tryptophan forming (EC 4.2.1.122, 4.2.1.20), encoded by 6666666.653812.peg.341 or 6666666.653812.peg.3924 or 6666666.653812.peg.3942.
- NH3 + Chorismate -> H2O + Pyruvate + H+ + Anthranilate in the cytosol_0. chorismate pyruvate lyase amino accepting anthranilate forming (EC 4.1.3.27), encoded by 6666666.653812.peg.3074 or 6666666.653812.peg.1384 or 6666666.653812.peg.2186.
- NADP + Shikimate <-> NADPH + H+ + 3-Dehydroshikimate in the cytosol_0. Shikimate NADP plus 3 oxidoreductase (EC 1.1.1.25, 1.1.1.282), encoded by 6666666.653812.peg.4843 or 6666666.653812.peg.2896.
- H2O + Phosphoenolpyruvate + D-Erythrose4-phosphate -> Phosphate + DAHP in the cytosol_0. Phosphoenolpyruvate D erythrose 4 phosphate C 1 carboxyvinyltransferase phosphate hydrolysing 2 carboxy 2 oxoethyl forming (EC 2.5.1.54, 4.1.2.15), no gene assigned.
- DAHP -> Phosphate + 5-Dehydroquinate in the cytosol_0. 2 Dehydro 3 deoxy D arabino heptonate 7 phosphate phosphate lyase cyclyzing (EC 4.2.3.4), encoded by 6666666.653812.peg.1321.
- 5-Dehydroquinate -> H2O + 3-Dehydroshikimate in the cytosol_0. 3-Dehydroquinate hydro-lyase (EC 4.2.1.10), encoded by 6666666.653812.peg.45.
- H+ + Prephenate -> H2O + CO2 + Phenylpyruvate in the cytosol_0. prephenate hydro lyase decarboxylating phenylpyruvate forming (EC 4.2.1.51, 4.2.1.91), no gene assigned.
- NAD + Prephenate -> NADH + CO2 + p-hydroxyphenylpyruvate in the cytosol_0. Prephenate:NAD+ oxidoreductase(decarboxylating) (EC 1.3.1.12), no gene assigned.
- H+ + Pretyrosine -> H2O + CO2 + L-Phenylalanine in the cytosol_0. L arogenate hydro lyase decarboxylating L phenylalanine forming (EC 4.2.1.51, 4.2.1.91), encoded by 6666666.653812.peg.3777.

Genes: 6666666.653812.peg.1320, 6666666.653812.peg.4843, 6666666.653812.peg.2896, 6666666.653812.peg.4497, 6666666.653812.peg.341, 6666666.653812.peg.3924, 6666666.653812.peg.3942, 6666666.653812.peg.45, 6666666.653812.peg.1321, 6666666.653812.peg.2191, 6666666.653812.peg.3074, 6666666.653812.peg.1384, 6666666.653812.peg.2186, 6666666.653812.peg.3777